AGORA2 Haemophilus influenzae PittGG: Pentose phosphate pathway
Organism: Haemophilus influenzae PittGG
18 reactions and 16 genes.
Reactions are grouped by the subsystem they have in other AGORA2 strains.

- ATP + 2-deoxy-D-ribose → 2-deoxy-D-ribose 5-phosphate(2-) + ADP + proton in the cytoplasm. Deoxyribokinase (EC 2.7.1.15), encoded by Haemophilus_influenzae_PittGG__.RAST.CDS.1162.
- 2-deoxy-D-ribose 5-phosphate(2-) ⇌ Acetaldehyde + Glyceraldehyde 3-phosphate in the cytoplasm. 2-Deoxy-D-ribose-5-phosphate acetaldehyde-lyase (EC 4.1.2.4), encoded by Haemophilus_influenzae_PittGG__.RAST.CDS.1853 or Haemophilus_influenzae_PittGG__.RAST.CDS.1854.
- 2-Dehydro-3-deoxy-D-gluconate 6-phosphate ⇌ Glyceraldehyde 3-phosphate + Pyruvate in the cytoplasm. 2-dehydro-3-deoxy-D-gluconate-6-phosphate (EC 4.1.2.14), encoded by (Haemophilus_influenzae_PittGG__.RAST.CDS.549 or Haemophilus_influenzae_PittGG__.RAST.CDS.548) and (Haemophilus_influenzae_PittGG__.RAST.CDS.549 or Haemophilus_influenzae_PittGG__.RAST.CDS.548).
- Glyceraldehyde 3-phosphate + Sedoheptulose 7-phosphate ⇌ D-Erythrose 4-phosphate + D-Fructose 6-phosphate in the cytoplasm. Transaldolase (EC 2.2.1.2), encoded by Haemophilus_influenzae_PittGG__.RAST.CDS.1863.
- Sedoheptulose 1,7-bisphosphate ⇌ Dihydroxyacetone phosphate + D-Erythrose 4-phosphate in the cytoplasm. Sedoheptulose 1,7-bisphosphate D-glyceraldehyde-3-phosphate-lyase (EC 4.1.2.13), encoded by Haemophilus_influenzae_PittGG__.RAST.CDS.1180.
- D-Erythrose 4-phosphate + D-xylulose 5-phosphate(2-) ⇌ D-Fructose 6-phosphate + Glyceraldehyde 3-phosphate in the cytoplasm. Transketolase (EC 2.2.1.1), encoded by Haemophilus_influenzae_PittGG__.RAST.CDS.1753.
- alpha-D-Ribose 5-phosphate + D-xylulose 5-phosphate(2-) ⇌ Glyceraldehyde 3-phosphate + Sedoheptulose 7-phosphate in the cytoplasm. Transketolase (EC 2.2.1.1), encoded by Haemophilus_influenzae_PittGG__.RAST.CDS.1753.
- ATP + Sedoheptulose 7-phosphate → ADP + proton + Sedoheptulose 1,7-bisphosphate in the cytoplasm. ATPSedoheptulose 7-phosphate 1-phosphotransferase (EC 2.7.1.11), encoded by Haemophilus_influenzae_PittGG__.RAST.CDS.1705.
- beta-D-glucose 6-phosphate + Nicotinamide adenine dinucleotide phosphate ⇌ 6-phospho-D-glucono-1,5-lactone + proton + Nicotinamide adenine dinucleotide phosphate - reduced in the cytoplasm. beta-D-Glucose-6-phosphateNADP+ 1-oxoreductase (EC 1.1.1.49), encoded by Haemophilus_influenzae_PittGG__.RAST.CDS.1218.
- 6-phospho-D-glucono-1,5-lactone + Water → 6-Phospho-D-gluconate + proton in the cytoplasm. 6-Phosphogluconolactonase (EC 3.1.1.31), encoded by Haemophilus_influenzae_PittGG__.RAST.CDS.1217.
- 6-Phospho-D-gluconate + Nicotinamide adenine dinucleotide phosphate → Carbon dioxide + Nicotinamide adenine dinucleotide phosphate - reduced + D-ribulose 5-phosphate(2-) in the cytoplasm. Phosphogluconate Dehydrogenase (EC 1.1.1.351, 1.1.1.44), encoded by Haemophilus_influenzae_PittGG__.RAST.CDS.1214.
- D-ribulose 5-phosphate(2-) ⇌ D-xylulose 5-phosphate(2-) in the cytoplasm. Ribulose 5-Phosphate 3-Epimerase (EC 5.1.3.1), encoded by Haemophilus_influenzae_PittGG__.RAST.CDS.1226.
- alpha-D-Ribose 5-phosphate ⇌ D-ribulose 5-phosphate(2-) in the cytoplasm. Ribose-5-Phosphate Isomerase (EC 5.3.1.6), encoded by Haemophilus_influenzae_PittGG__.RAST.CDS.1117.
- 6-Phospho-D-gluconate + Nicotinamide adenine dinucleotide → Carbon dioxide + Nicotinamide adenine dinucleotide - reduced + D-ribulose 5-phosphate(2-) in the cytoplasm. phosphogluconate dehydrogenase, NAD-dependent, encoded by Haemophilus_influenzae_PittGG__.RAST.CDS.1214.
- D-Glucose 6-phosphate + Nicotinamide adenine dinucleotide phosphate → 6-phospho-D-glucono-1,5-lactone + proton + Nicotinamide adenine dinucleotide phosphate - reduced in the cytoplasm. glucose 6-phosphate dehydrogenase, encoded by Haemophilus_influenzae_PittGG__.RAST.CDS.1218.
- ATP + D-ribose → ADP + proton + alpha-D-Ribose 5-phosphate in the cytoplasm. Ribokinase (EC 2.7.1.15), encoded by Haemophilus_influenzae_PittGG__.RAST.CDS.1162.
- ATP + alpha-D-Ribose 5-phosphate ⇌ AMP + proton + 5-Phospho-alpha-D-ribose 1-diphosphate in the cytoplasm. Phosphoribosylpyrophosphate Synthetase (EC 2.7.6.1), encoded by Haemophilus_influenzae_PittGG__.RAST.CDS.2021.
- ATP + D-xylulose → ADP + proton + D-xylulose 5-phosphate(2-) in the cytoplasm. Xylulokinase (EC 2.7.1.17), encoded by Haemophilus_influenzae_PittGG__.RAST.CDS.1850.

Genes: Haemophilus_influenzae_PittGG__.RAST.CDS.1162, Haemophilus_influenzae_PittGG__.RAST.CDS.1853, Haemophilus_influenzae_PittGG__.RAST.CDS.1854, Haemophilus_influenzae_PittGG__.RAST.CDS.549, Haemophilus_influenzae_PittGG__.RAST.CDS.548, Haemophilus_influenzae_PittGG__.RAST.CDS.1180, Haemophilus_influenzae_PittGG__.RAST.CDS.1218, Haemophilus_influenzae_PittGG__.RAST.CDS.1214, Haemophilus_influenzae_PittGG__.RAST.CDS.1705, Haemophilus_influenzae_PittGG__.RAST.CDS.1217, Haemophilus_influenzae_PittGG__.RAST.CDS.2021, Haemophilus_influenzae_PittGG__.RAST.CDS.1226, Haemophilus_influenzae_PittGG__.RAST.CDS.1117, Haemophilus_influenzae_PittGG__.RAST.CDS.1863, Haemophilus_influenzae_PittGG__.RAST.CDS.1753, Haemophilus_influenzae_PittGG__.RAST.CDS.1850